Metabolic pathways - Chlamydia caviae (part 1 of 3)
KEGG pathway cca01100
Organism: Chlamydia caviae (Prokaryotes > Bacteria > Chlamydiota > Chlamydia)
Genes are placed on KEGG's reference pathway by orthology. The organism may not use every step.
Class: Pathway map

Fatty acid biosynthesis, elongation (module M00083, complete in this genome):
1. Acetyl-[acyl-carrier protein] + Malonyl-[acyl-carrier protein] <=> Acetoacetyl-[acp]. Acetyl-[acyl-carrier protein] + Malonyl-[acyl-carrier protein] <=> Acetoacetyl-[acp] + CO2 + Acyl-carrier protein (R04355, EC 2.3.1.179). Catalysed by 3-oxoacyl-[acyl-carrier-protein] synthase II: fabF (CCA_00853).
2. Acetoacetyl-[acp] <=> (3R)-3-Hydroxybutanoyl-[acyl-carrier protein]. (3R)-3-Hydroxybutanoyl-[acyl-carrier protein] + NADP+ <=> Acetoacetyl-[acp] + NADPH + H+ (R04533, EC 1.1.1.100). Catalysed by 3-oxoacyl-[acyl-carrier protein] reductase: fabG (CCA_00486), CCA_00719.
3. (3R)-3-Hydroxybutanoyl-[acyl-carrier protein] <=> But-2-enoyl-[acyl-carrier protein]. (3R)-3-Hydroxybutanoyl-[acyl-carrier protein] <=> But-2-enoyl-[acyl-carrier protein] + H2O (R04428, EC 4.2.1.59). Catalysed by 3-hydroxyacyl-[acyl-carrier-protein] dehydratase: fabZ (CCA_00089).
4. But-2-enoyl-[acyl-carrier protein] <=> Butyryl-[acp]. Butyryl-[acp] + NAD+ <=> But-2-enoyl-[acyl-carrier protein] + NADH + H+ (R04429, EC 1.3.1.9). Catalysed by enoyl-[acyl-carrier protein] reductase I: fabI (CCA_00388). Alternatively: Butyryl-[acp] + NADP+ <=> But-2-enoyl-[acyl-carrier protein] + NADPH + H+ (R04430, EC 1.3.1.10). Catalysed by enoyl-[acyl-carrier protein] reductase I: fabI.
5. Butyryl-[acp] + Malonyl-[acyl-carrier protein] <=> 3-Oxohexanoyl-[acp]. Butyryl-[acp] + Malonyl-[acyl-carrier protein] <=> 3-Oxohexanoyl-[acp] + CO2 + Acyl-carrier protein (R04952, EC 2.3.1.179). Catalysed by 3-oxoacyl-[acyl-carrier-protein] synthase II: fabF.
6. 3-Oxohexanoyl-[acp] <=> (3R)-3-Hydroxyhexanoyl-[acyl-carrier protein]. (3R)-3-Hydroxyhexanoyl-[acyl-carrier protein] + NADP+ <=> 3-Oxohexanoyl-[acp] + NADPH + H+ (R04953, EC 1.1.1.100). Catalysed by 3-oxoacyl-[acyl-carrier protein] reductase: fabG, CCA_00719.
7. (3R)-3-Hydroxyhexanoyl-[acyl-carrier protein] <=> trans-Hex-2-enoyl-[acp]. (3R)-3-Hydroxyhexanoyl-[acyl-carrier protein] <=> trans-Hex-2-enoyl-[acp] + H2O (R04954, EC 4.2.1.59). Catalysed by 3-hydroxyacyl-[acyl-carrier-protein] dehydratase: fabZ.
8. trans-Hex-2-enoyl-[acp] <=> Hexanoyl-[acp]. Hexanoyl-[acp] + NAD+ <=> trans-Hex-2-enoyl-[acp] + NADH + H+ (R04955, EC 1.3.1.9). Catalysed by enoyl-[acyl-carrier protein] reductase I: fabI. Alternatively: Hexanoyl-[acp] + NADP+ <=> trans-Hex-2-enoyl-[acp] + NADPH + H+ (R04956, EC 1.3.1.10). Catalysed by enoyl-[acyl-carrier protein] reductase I: fabI.
9. Hexanoyl-[acp] + Malonyl-[acyl-carrier protein] <=> 3-Oxooctanoyl-[acp]. Hexanoyl-[acp] + Malonyl-[acyl-carrier protein] <=> 3-Oxooctanoyl-[acp] + CO2 + Acyl-carrier protein (R04957, EC 2.3.1.179). Catalysed by 3-oxoacyl-[acyl-carrier-protein] synthase II: fabF.
10. 3-Oxooctanoyl-[acp] <=> (3R)-3-Hydroxyoctanoyl-[acyl-carrier protein]. (3R)-3-Hydroxyoctanoyl-[acyl-carrier protein] + NADP+ <=> 3-Oxooctanoyl-[acp] + NADPH + H+ (R04536, EC 1.1.1.100). Catalysed by 3-oxoacyl-[acyl-carrier protein] reductase: fabG, CCA_00719.
11. (3R)-3-Hydroxyoctanoyl-[acyl-carrier protein] <=> trans-Oct-2-enoyl-[acp]. (3R)-3-Hydroxyoctanoyl-[acyl-carrier protein] <=> trans-Oct-2-enoyl-[acp] + H2O (R04537, EC 4.2.1.59). Catalysed by 3-hydroxyacyl-[acyl-carrier-protein] dehydratase: fabZ.
12. trans-Oct-2-enoyl-[acp] <=> Octanoyl-[acp]. Octanoyl-[acp] + NAD+ <=> trans-Oct-2-enoyl-[acp] + NADH + H+ (R04958, EC 1.3.1.9). Catalysed by enoyl-[acyl-carrier protein] reductase I: fabI. Alternatively: Octanoyl-[acp] + NADP+ <=> trans-Oct-2-enoyl-[acp] + NADPH + H+ (R04959, EC 1.3.1.10). Catalysed by enoyl-[acyl-carrier protein] reductase I: fabI.
13. Octanoyl-[acp] + Malonyl-[acyl-carrier protein] <=> 3-Oxodecanoyl-[acp]. Octanoyl-[acp] + Malonyl-[acyl-carrier protein] <=> 3-Oxodecanoyl-[acp] + CO2 + Acyl-carrier protein (R04960, EC 2.3.1.179). Catalysed by 3-oxoacyl-[acyl-carrier-protein] synthase II: fabF.
14. 3-Oxodecanoyl-[acp] <=> (3R)-3-Hydroxydecanoyl-[acyl-carrier protein]. (3R)-3-Hydroxydecanoyl-[acyl-carrier protein] + NADP+ <=> 3-Oxodecanoyl-[acp] + NADPH (R04534, EC 1.1.1.100). Catalysed by 3-oxoacyl-[acyl-carrier protein] reductase: fabG, CCA_00719.
15. (3R)-3-Hydroxydecanoyl-[acyl-carrier protein] <=> trans-Dec-2-enoyl-[acp]. (3R)-3-Hydroxydecanoyl-[acyl-carrier protein] <=> trans-Dec-2-enoyl-[acp] + H2O (R04535, EC 4.2.1.59). Catalysed by 3-hydroxyacyl-[acyl-carrier-protein] dehydratase: fabZ.
16. trans-Dec-2-enoyl-[acp] <=> Decanoyl-[acp]. Decanoyl-[acp] + NAD+ <=> trans-Dec-2-enoyl-[acp] + NADH + H+ (R04961, EC 1.3.1.9). Catalysed by enoyl-[acyl-carrier protein] reductase I: fabI. Alternatively: Decanoyl-[acp] + NADP+ <=> trans-Dec-2-enoyl-[acp] + NADPH + H+ (R04962, EC 1.3.1.10). Catalysed by enoyl-[acyl-carrier protein] reductase I: fabI.
17. Decanoyl-[acp] + Malonyl-[acyl-carrier protein] <=> 3-Oxododecanoyl-[acp]. Decanoyl-[acp] + Malonyl-[acyl-carrier protein] <=> 3-Oxododecanoyl-[acp] + CO2 + Acyl-carrier protein (R04963, EC 2.3.1.179). Catalysed by 3-oxoacyl-[acyl-carrier-protein] synthase II: fabF.
18. 3-Oxododecanoyl-[acp] <=> (3R)-3-Hydroxydodecanoyl-[acyl-carrier protein]. (3R)-3-Hydroxydodecanoyl-[acyl-carrier protein] + NADP+ <=> 3-Oxododecanoyl-[acp] + NADPH + H+ (R04964, EC 1.1.1.100). Catalysed by 3-oxoacyl-[acyl-carrier protein] reductase: fabG, CCA_00719.
19. (3R)-3-Hydroxydodecanoyl-[acyl-carrier protein] <=> trans-Dodec-2-enoyl-[acp]. (3R)-3-Hydroxydodecanoyl-[acyl-carrier protein] <=> trans-Dodec-2-enoyl-[acp] + H2O (R04965, EC 4.2.1.59). Catalysed by 3-hydroxyacyl-[acyl-carrier-protein] dehydratase: fabZ.
20. trans-Dodec-2-enoyl-[acp] <=> Dodecanoyl-[acyl-carrier protein]. Dodecanoyl-[acyl-carrier protein] + NAD+ <=> trans-Dodec-2-enoyl-[acp] + NADH + H+ (R04724, EC 1.3.1.9). Catalysed by enoyl-[acyl-carrier protein] reductase I: fabI. Alternatively: Dodecanoyl-[acyl-carrier protein] + NADP+ <=> trans-Dodec-2-enoyl-[acp] + NADPH + H+ (R04725, EC 1.3.1.10). Catalysed by enoyl-[acyl-carrier protein] reductase I: fabI.
21. Dodecanoyl-[acyl-carrier protein] + Malonyl-[acyl-carrier protein] <=> 3-Oxotetradecanoyl-[acp]. Dodecanoyl-[acyl-carrier protein] + Malonyl-[acyl-carrier protein] <=> 3-Oxotetradecanoyl-[acp] + CO2 + Acyl-carrier protein (R04726, EC 2.3.1.179). Catalysed by 3-oxoacyl-[acyl-carrier-protein] synthase II: fabF.
22. 3-Oxotetradecanoyl-[acp] <=> (3R)-3-Hydroxytetradecanoyl-[acyl-carrier protein]. (3R)-3-Hydroxytetradecanoyl-[acyl-carrier protein] + NADP+ <=> 3-Oxotetradecanoyl-[acp] + NADPH + H+ (R04566, EC 1.1.1.100). Catalysed by 3-oxoacyl-[acyl-carrier protein] reductase: fabG, CCA_00719.
23. (3R)-3-Hydroxytetradecanoyl-[acyl-carrier protein] <=> trans-Tetradec-2-enoyl-[acp]. (3R)-3-Hydroxytetradecanoyl-[acyl-carrier protein] <=> trans-Tetradec-2-enoyl-[acp] + H2O (R04568, EC 4.2.1.59). Catalysed by 3-hydroxyacyl-[acyl-carrier-protein] dehydratase: fabZ.
24. trans-Tetradec-2-enoyl-[acp] <=> Tetradecanoyl-[acp]. Tetradecanoyl-[acp] + NAD+ <=> trans-Tetradec-2-enoyl-[acp] + NADH + H+ (R04966, EC 1.3.1.9). Catalysed by enoyl-[acyl-carrier protein] reductase I: fabI. Alternatively: Tetradecanoyl-[acp] + NADP+ <=> trans-Tetradec-2-enoyl-[acp] + NADPH + H+ (R04967, EC 1.3.1.10). Catalysed by enoyl-[acyl-carrier protein] reductase I: fabI.
25. Tetradecanoyl-[acp] + Malonyl-[acyl-carrier protein] <=> 3-Oxohexadecanoyl-[acp]. Tetradecanoyl-[acp] + Malonyl-[acyl-carrier protein] <=> 3-Oxohexadecanoyl-[acp] + CO2 + Acyl-carrier protein (R04968, EC 2.3.1.179). Catalysed by 3-oxoacyl-[acyl-carrier-protein] synthase II: fabF.
26. 3-Oxohexadecanoyl-[acp] <=> (3R)-3-Hydroxypalmitoyl-[acyl-carrier protein]. (3R)-3-Hydroxypalmitoyl-[acyl-carrier protein] + NADP+ <=> 3-Oxohexadecanoyl-[acp] + NADPH + H+ (R04543, EC 1.1.1.100). Catalysed by 3-oxoacyl-[acyl-carrier protein] reductase: fabG, CCA_00719.
27. (3R)-3-Hydroxypalmitoyl-[acyl-carrier protein] <=> trans-Hexadec-2-enoyl-[acp]. (3R)-3-Hydroxypalmitoyl-[acyl-carrier protein] <=> trans-Hexadec-2-enoyl-[acp] + H2O (R04544, EC 4.2.1.59). Catalysed by 3-hydroxyacyl-[acyl-carrier-protein] dehydratase: fabZ.
28. trans-Hexadec-2-enoyl-[acp] <=> Hexadecanoyl-[acp]. Hexadecanoyl-[acp] + NAD+ <=> trans-Hexadec-2-enoyl-[acp] + NADH + H+ (R04969, EC 1.3.1.9). Catalysed by enoyl-[acyl-carrier protein] reductase I: fabI. Alternatively: Hexadecanoyl-[acp] + NADP+ <=> trans-Hexadec-2-enoyl-[acp] + NADPH + H+ (R04970, EC 1.3.1.10). Catalysed by enoyl-[acyl-carrier protein] reductase I: fabI.

Pentose phosphate pathway (Pentose phosphate cycle) (module M00004, complete in this genome):
1. beta-D-Glucose 6-phosphate <=> D-Glucono-1,5-lactone 6-phosphate. beta-D-Glucose 6-phosphate + NADP+ <=> D-Glucono-1,5-lactone 6-phosphate + NADPH + H+ (R02736, EC 1.1.1.363, 1.1.1.49). Catalysed by glucose-6-phosphate 1-dehydrogenase: zwf (CCA_00540). Alternatively: beta-D-Glucose 6-phosphate + NAD+ <=> D-Glucono-1,5-lactone 6-phosphate + NADH + H+ (R10907, EC 1.1.1.363). Catalysed by glucose-6-phosphate 1-dehydrogenase: zwf.
2. D-Glucono-1,5-lactone 6-phosphate <=> 6-Phospho-D-gluconate. D-Glucono-1,5-lactone 6-phosphate + H2O <=> 6-Phospho-D-gluconate (R02035, EC 3.1.1.31). Catalysed by 6-phosphogluconolactonase: pgl (CCA_00539).
3. 6-Phospho-D-gluconate <=> D-Ribulose 5-phosphate. 6-Phospho-D-gluconate + NADP+ <=> D-Ribulose 5-phosphate + CO2 + NADPH + H+ (R01528, EC 1.1.1.44). Catalysed by 6-phosphogluconate dehydrogenase: gnd (CCA_00432). Alternatively: 6-Phospho-D-gluconate + NAD+ <=> D-Ribulose 5-phosphate + CO2 + NADH + H+ (R10221, EC 1.1.1.343). Catalysed by 6-phosphogluconate dehydrogenase: gnd.
4. D-Ribulose 5-phosphate <=> D-Xylulose 5-phosphate (R01529, EC 5.1.3.1). Catalysed by ribulose-phosphate 3-epimerase: rpe (CCA_00551).
5. From the product of step 3: D-Ribulose 5-phosphate <=> D-Ribose 5-phosphate. D-Ribose 5-phosphate <=> D-Ribulose 5-phosphate (R01056, EC 5.3.1.6). Catalysed by ribose 5-phosphate isomerase A: rpiA (CCA_00632).
6. D-Ribose 5-phosphate + D-Xylulose 5-phosphate <=> Sedoheptulose 7-phosphate + D-Glyceraldehyde 3-phosphate. Sedoheptulose 7-phosphate + D-Glyceraldehyde 3-phosphate <=> D-Ribose 5-phosphate + D-Xylulose 5-phosphate (R01641, EC 2.2.1.1). Catalysed by transketolase: tkt (CCA_00875).
7. Sedoheptulose 7-phosphate + D-Glyceraldehyde 3-phosphate <=> D-Erythrose 4-phosphate + D-Fructose 6-phosphate (R08575, EC 2.2.1.2). Catalysed by transaldolase: tal (CCA_00689).
8. D-Erythrose 4-phosphate + D-Xylulose 5-phosphate <=> D-Fructose 6-phosphate + D-Glyceraldehyde 3-phosphate. D-Fructose 6-phosphate + D-Glyceraldehyde 3-phosphate <=> D-Erythrose 4-phosphate + D-Xylulose 5-phosphate (R01067, EC 2.2.1.1). Catalysed by transketolase: tkt.
9. D-Fructose 6-phosphate <=> alpha-D-Glucose 6-phosphate. alpha-D-Glucose 6-phosphate <=> D-Fructose 6-phosphate (R13199, EC 5.3.1.9). Catalysed by glucose-6-phosphate isomerase: pgi (CCA_00736).
10. alpha-D-Glucose 6-phosphate <=> beta-D-Glucose 6-phosphate (R02739, EC 5.3.1.9). Catalysed by glucose-6-phosphate isomerase: pgi.

Heme biosynthesis, plants and bacteria, glutamate => heme (module M00121, complete in this genome):
1. L-Glutamate <=> L-Glutamyl-tRNA(Glu). tRNA(Glu) + L-Glutamate + ATP <=> L-Glutamyl-tRNA(Glu) + Diphosphate + AMP (R05578, EC 6.1.1.17). Catalysed by glutamyl-tRNA synthetase: gltX (CCA_00182).
2. L-Glutamyl-tRNA(Glu) <=> (S)-4-Amino-5-oxopentanoate. L-Glutamyl-tRNA(Glu) + NADPH + H+ <=> (S)-4-Amino-5-oxopentanoate + tRNA(Glu) + NADP+ (R04109, EC 1.2.1.70). Catalysed by glutamyl-tRNA reductase: CCA_00028.
3. (S)-4-Amino-5-oxopentanoate <=> 5-Aminolevulinate. 5-Aminolevulinate <=> (S)-4-Amino-5-oxopentanoate (R02272, EC 5.4.3.8). Catalysed by glutamate-1-semialdehyde 2,1-aminomutase: hemL (CCA_00629).
4. 5-Aminolevulinate <=> Porphobilinogen. 2 5-Aminolevulinate <=> Porphobilinogen + 2 H2O (R00036, EC 4.2.1.24). Catalysed by porphobilinogen synthase: hemB (CCA_00001).
5. Porphobilinogen <=> Hydroxymethylbilane. 4 Porphobilinogen + H2O <=> Hydroxymethylbilane + 4 Ammonia (R00084, EC 2.5.1.61). Catalysed by hydroxymethylbilane synthase: CCA_00340.
6. Hydroxymethylbilane <=> Uroporphyrinogen III. Hydroxymethylbilane <=> Uroporphyrinogen III + H2O (R03165, EC 4.2.1.75). Catalysed by uroporphyrinogen-III synthase: CCA_00223.
7. Uroporphyrinogen III <=> Coproporphyrinogen III. Uroporphyrinogen III <=> Coproporphyrinogen III + 4 CO2 (R03197, EC 4.1.1.37). Catalysed by uroporphyrinogen decarboxylase: hemE (CCA_00878).
8. Coproporphyrinogen III <=> Protoporphyrinogen IX. Coproporphyrinogen III + 2 S-Adenosyl-L-methionine <=> Protoporphyrinogen IX + 2 CO2 + 2 L-Methionine + 2 5'-Deoxyadenosine (R06895, EC 1.3.98.3). Catalysed by oxygen-independent coproporphyrinogen III oxidase: hemN (CCA_00879).
9. Protoporphyrinogen IX <=> Protoporphyrin. Protoporphyrinogen IX + 3 Oxygen <=> Protoporphyrin + 3 Hydrogen peroxide (R03222, EC 1.3.3.4). Catalysed by protoporphyrinogen/coproporphyrinogen III oxidase: CCA_00880.
10. Protoporphyrin <=> Heme. Protoporphyrin + Fe2+ <=> Heme + 2 H+ (R00310, EC 4.98.1.1). Catalysed by protoporphyrin/coproporphyrin ferrochelatase: hemH (CCA_00137).

Tetrahydrofolate biosynthesis, mediated by ribA and trpF, GTP => THF (module M00840, complete in this genome):
1. GTP <=> 2,5-Diamino-6-(5-phospho-D-ribosylamino)pyrimidin-4(3H)-one. GTP + 4 H2O <=> Formate + 2,5-Diamino-6-(5-phospho-D-ribosylamino)pyrimidin-4(3H)-one + 2 Orthophosphate (R00425, EC 3.5.4.25). Catalysed by 3,4-dihydroxy 2-butanone 4-phosphate synthase / GTP cyclohydrolase II: ribA_B (CCA_00895).
2. 2,5-Diamino-6-(5-phospho-D-ribosylamino)pyrimidin-4(3H)-one <=> Dihydroneopterin phosphate. 2,5-Diamino-6-(5-phospho-D-ribosylamino)pyrimidin-4(3H)-one <=> Dihydroneopterin phosphate + H2O (R11072, EC 4.2.1.160). Catalysed by 2,5-diamino-6-(5-phospho-D-ribosylamino)pyrimidin-4(3H)-one isomerase/dehydratase: trpF (CCA_00565).
3. Dihydroneopterin phosphate <=> 7,8-Dihydroneopterin. Reaction R04621. No gene is listed for this step.
4. 7,8-Dihydroneopterin <=> 6-(Hydroxymethyl)-7,8-dihydropterin. 7,8-Dihydroneopterin <=> Glycolaldehyde + 6-(Hydroxymethyl)-7,8-dihydropterin (R03504, EC 4.1.2.25). Catalysed by 7,8-dihydroneopterin aldolase/epimerase/oxygenase: folB (CCA_01000).
5. 6-(Hydroxymethyl)-7,8-dihydropterin <=> 6-Hydroxymethyl-7,8-dihydropterin diphosphate. ATP + 6-(Hydroxymethyl)-7,8-dihydropterin <=> AMP + 6-Hydroxymethyl-7,8-dihydropterin diphosphate (R03503, EC 2.7.6.3). Catalysed by 2-amino-4-hydroxy-6-hydroxymethyldihydropteridine diphosphokinase / dihydropteroate synthase: folKP (CCA_00999).
6. From the product of step 4: 6-(Hydroxymethyl)-7,8-dihydropterin <=> Dihydropteroate. 6-(Hydroxymethyl)-7,8-dihydropterin + 4-Aminobenzoate <=> Dihydropteroate + H2O (R03066, EC 2.5.1.15). Catalysed by 2-amino-4-hydroxy-6-hydroxymethyldihydropteridine diphosphokinase / dihydropteroate synthase: folKP.
7. From the product of step 5: 6-Hydroxymethyl-7,8-dihydropterin diphosphate <=> Dihydropteroate. 6-Hydroxymethyl-7,8-dihydropterin diphosphate + 4-Aminobenzoate <=> Diphosphate + Dihydropteroate (R03067, EC 2.5.1.15). Catalysed by 2-amino-4-hydroxy-6-hydroxymethyldihydropteridine diphosphokinase / dihydropteroate synthase: folKP.
8. Dihydropteroate <=> Dihydrofolate. ATP + Dihydropteroate + L-Glutamate <=> ADP + Orthophosphate + Dihydrofolate (R02237, EC 6.3.2.12, 6.3.2.17). Catalysed by dihydrofolate synthase / folylpolyglutamate synthase: CCA_00997.
9. Dihydrofolate <=> Tetrahydrofolate. Tetrahydrofolate + NAD+ <=> Dihydrofolate + NADH + H+ (R00936, EC 1.5.1.3). Catalysed by dihydrofolate reductase: folA (CCA_00998). Alternatively: Tetrahydrofolate + NADP+ <=> Dihydrofolate + NADPH + H+ (R00939, EC 1.5.1.3). Catalysed by dihydrofolate reductase: folA.

Deoxyribonucleotide biosynthesis, ADP/GDP/CDP/UDP => dATP/dGTP/dCTP/dUTP (module M00053, complete in this genome):
1. ADP <=> dADP. dADP + Thioredoxin disulfide + H2O <=> Thioredoxin + ADP (R02017, EC 1.17.4.1). Catalysed by ribonucleoside-diphosphate reductase alpha chain: nrdA (CCA_00777); ribonucleoside-diphosphate reductase beta chain: nrdB (CCA_00776).
2. dADP <=> dATP. ATP + dADP <=> ADP + dATP (R01137, EC 2.7.4.6). Catalysed by nucleoside-diphosphate kinase: ndk (CCA_00121).
3. New starting compound: GDP <=> dGDP. dGDP + Thioredoxin disulfide + H2O <=> GDP + Thioredoxin (R02019, EC 1.17.4.1). Catalysed by ribonucleoside-diphosphate reductase alpha chain: nrdA; ribonucleoside-diphosphate reductase beta chain: nrdB.
4. dGDP <=> dGTP. ATP + dGDP <=> ADP + dGTP (R01857, EC 2.7.4.6). Catalysed by nucleoside-diphosphate kinase: ndk.
5. New starting compound: CDP <=> dCDP. dCDP + Thioredoxin disulfide + H2O <=> Thioredoxin + CDP (R02024, EC 1.17.4.1). Catalysed by ribonucleoside-diphosphate reductase alpha chain: nrdA; ribonucleoside-diphosphate reductase beta chain: nrdB.
6. dCDP <=> dCTP. ATP + dCDP <=> ADP + dCTP (R02326, EC 2.7.4.6). Catalysed by nucleoside-diphosphate kinase: ndk.
7. New starting compound: UDP <=> dUDP. dUDP + Thioredoxin disulfide + H2O <=> Thioredoxin + UDP (R02018, EC 1.17.4.1). Catalysed by ribonucleoside-diphosphate reductase alpha chain: nrdA; ribonucleoside-diphosphate reductase beta chain: nrdB.
8. dUDP <=> dUTP. ATP + dUDP <=> ADP + dUTP (R02331, EC 2.7.4.6). Catalysed by nucleoside-diphosphate kinase: ndk.

Shikimate pathway, phosphoenolpyruvate + erythrose-4P => chorismate (module M00022, complete in this genome):
1. Phosphoenolpyruvate + D-Erythrose 4-phosphate <=> 2-Dehydro-3-deoxy-D-arabino-heptonate 7-phosphate. Phosphoenolpyruvate + D-Erythrose 4-phosphate + H2O <=> 2-Dehydro-3-deoxy-D-arabino-heptonate 7-phosphate + Orthophosphate (R01826, EC 2.5.1.54). Catalysed by 3-deoxy-7-phosphoheptulonate synthase: aroG (CCA_00260).
2. 2-Dehydro-3-deoxy-D-arabino-heptonate 7-phosphate <=> 3-Dehydroquinate. 2-Dehydro-3-deoxy-D-arabino-heptonate 7-phosphate <=> 3-Dehydroquinate + Orthophosphate (R03083, EC 4.2.3.4). Catalysed by 3-dehydroquinate synthase: aroB (CCA_00726).
3. 3-Dehydroquinate <=> 3-Dehydroshikimate. 3-Dehydroquinate <=> 3-Dehydroshikimate + H2O (R03084, EC 4.2.1.10). Catalysed by 3-dehydroquinate dehydratase / shikimate dehydrogenase: aroE (CCA_00727).
4. 3-Dehydroshikimate <=> Shikimate. Shikimate + NADP+ <=> 3-Dehydroshikimate + NADPH + H+ (R02413, EC 1.1.1.25). Catalysed by 3-dehydroquinate dehydratase / shikimate dehydrogenase: aroE.
5. Shikimate <=> Shikimate 3-phosphate. ATP + Shikimate <=> ADP + Shikimate 3-phosphate (R02412, EC 2.7.1.71). Catalysed by shikimate kinase: aroK (CCA_00724).
6. Shikimate 3-phosphate <=> 5-O-(1-Carboxyvinyl)-3-phosphoshikimate. Phosphoenolpyruvate + Shikimate 3-phosphate <=> Orthophosphate + 5-O-(1-Carboxyvinyl)-3-phosphoshikimate (R03460, EC 2.5.1.19). Catalysed by 3-phosphoshikimate 1-carboxyvinyltransferase: aroA (CCA_00723).
7. 5-O-(1-Carboxyvinyl)-3-phosphoshikimate <=> Chorismate. 5-O-(1-Carboxyvinyl)-3-phosphoshikimate <=> Chorismate + Orthophosphate (R01714, EC 4.2.3.5). Catalysed by chorismate synthase: aroC (CCA_00725).

Glycolysis, core module involving three-carbon compounds (module M00002, complete in this genome):
1. Glycerone phosphate <=> D-Glyceraldehyde 3-phosphate. D-Glyceraldehyde 3-phosphate <=> Glycerone phosphate (R01015, EC 5.3.1.1). Catalysed by triosephosphate isomerase (TIM): tpiA (CCA_00308).
2. D-Glyceraldehyde 3-phosphate <=> 3-Phospho-D-glyceroyl phosphate. D-Glyceraldehyde 3-phosphate + Orthophosphate + NAD+ <=> 3-Phospho-D-glyceroyl phosphate + NADH + H+ (R01061, EC 1.2.1.12). Catalysed by glyceraldehyde 3-phosphate dehydrogenase (phosphorylating): gap (CCA_00116).
3. 3-Phospho-D-glyceroyl phosphate <=> 3-Phospho-D-glycerate. ATP + 3-Phospho-D-glycerate <=> ADP + 3-Phospho-D-glyceroyl phosphate (R01512, EC 2.7.2.3). Catalysed by phosphoglycerate kinase: pgk (CCA_00061).
4. 3-Phospho-D-glycerate <=> 2-Phospho-D-glycerate. 2-Phospho-D-glycerate <=> 3-Phospho-D-glycerate (R01518, EC 5.4.2.11). Catalysed by 2,3-bisphosphoglycerate-dependent phosphoglycerate mutase: gpmA (CCA_00904).
5. 2-Phospho-D-glycerate <=> Phosphoenolpyruvate. 2-Phospho-D-glycerate <=> Phosphoenolpyruvate + H2O (R00658, EC 4.2.1.11). Catalysed by enolase 1/2/3: eno (CCA_00963).
6. Phosphoenolpyruvate <=> Pyruvate. ATP + Pyruvate <=> ADP + Phosphoenolpyruvate (R00200, EC 2.7.1.40). Catalysed by pyruvate kinase: pyk (CCA_00675).

Guanine ribonucleotide biosynthesis, IMP => GDP,GTP (module M00050, complete in this genome):
1. IMP <=> Xanthosine 5'-phosphate. IMP + NAD+ + H2O <=> Xanthosine 5'-phosphate + NADH + H+ (R01130, EC 1.1.1.205). Catalysed by IMP dehydrogenase: CCA_00574.
2. Xanthosine 5'-phosphate <=> GMP. ATP + Xanthosine 5'-phosphate + Ammonia <=> AMP + Diphosphate + GMP (R01230, EC 6.3.5.2). Catalysed by GMP synthase (glutamine-hydrolysing): guaA (CCA_00573). Alternatively: ATP + Xanthosine 5'-phosphate + L-Glutamine + H2O <=> AMP + Diphosphate + GMP + L-Glutamate (R01231, EC 6.3.5.2). Catalysed by GMP synthase (glutamine-hydrolysing): guaA.
3. GMP <=> GDP. ATP + GMP <=> ADP + GDP (R00332, EC 2.7.4.8). Catalysed by guanylate kinase: gmk (CCA_00653).
4. GDP <=> GTP. ATP + GDP <=> ADP + GTP (R00330, EC 2.7.4.6). Catalysed by nucleoside-diphosphate kinase: ndk.

Pyrimidine ribonucleotide biosynthesis, UMP => UDP/UTP,CDP/CTP (module M00052, complete in this genome):
1. UMP <=> UDP. ATP + UMP <=> ADP + UDP (R00158, EC 2.7.4.22). Catalysed by uridylate kinase: pyrH (CCA_00044).
2. UDP <=> UTP. ATP + UDP <=> ADP + UTP (R00156, EC 2.7.4.6). Catalysed by nucleoside-diphosphate kinase: ndk.
3. UTP <=> CTP. ATP + UTP + Ammonia <=> ADP + Orthophosphate + CTP (R00571, EC 6.3.4.2). Catalysed by CTP synthase: pyrG (CCA_00597). Alternatively: ATP + UTP + L-Glutamine + H2O <=> ADP + Orthophosphate + CTP + L-Glutamate (R00573, EC 6.3.4.2). Catalysed by CTP synthase: pyrG.
4. CTP <=> CDP. ATP + CDP <=> ADP + CTP (R00570, EC 2.7.4.6). Catalysed by nucleoside-diphosphate kinase: ndk.

Citrate cycle, second carbon oxidation, 2-oxoglutarate => oxaloacetate (module M00011, complete in this genome):
1. 2-Oxoglutarate + Enzyme N6-(lipoyl)lysine => [Dihydrolipoyllysine-residue succinyltransferase] S-succinyldihydrolipoyllysine. 2-Oxoglutarate + Thiamin diphosphate <=> 3-Carboxy-1-hydroxypropyl-ThPP + CO2 (R00621, EC 1.2.4.2). Catalysed by 2-oxoglutarate dehydrogenase E1 component: sucA (CCA_00420). Then: 3-Carboxy-1-hydroxypropyl-ThPP + Enzyme N6-(lipoyl)lysine <=> [Dihydrolipoyllysine-residue succinyltransferase] S-succinyldihydrolipoyllysine + Thiamin diphosphate (R03316, EC 1.2.4.2). Catalysed by 2-oxoglutarate dehydrogenase E1 component: sucA. Alternatively: 2-Oxoglutarate + Enzyme N6-(lipoyl)lysine <=> [Dihydrolipoyllysine-residue succinyltransferase] S-succinyldihydrolipoyllysine + CO2 (R01700, EC 1.2.4.2). Catalysed by 2-oxoglutarate dehydrogenase E1 component: sucA.
2. [Dihydrolipoyllysine-residue succinyltransferase] S-succinyldihydrolipoyllysine => Succinyl-CoA + Enzyme N6-(dihydrolipoyl)lysine. Succinyl-CoA + Enzyme N6-(dihydrolipoyl)lysine <=> CoA + [Dihydrolipoyllysine-residue succinyltransferase] S-succinyldihydrolipoyllysine (R02570, EC 2.3.1.61). Catalysed by 2-oxoglutarate dehydrogenase E2 component (dihydrolipoamide succinyltransferase): CCA_00218, sucB (CCA_00421).
3. Enzyme N6-(dihydrolipoyl)lysine <=> Enzyme N6-(lipoyl)lysine. Enzyme N6-(dihydrolipoyl)lysine + NAD+ <=> Enzyme N6-(lipoyl)lysine + NADH + H+ (R07618, EC 1.8.1.4). Catalysed by dihydrolipoyl dehydrogenase: CCA_00933.
4. Succinyl-CoA <=> Succinate. ATP + Succinate + CoA <=> ADP + Orthophosphate + Succinyl-CoA (R00405, EC 6.2.1.5). Catalysed by succinyl-CoA synthetase alpha subunit: sucD (CCA_00783); succinyl-CoA synthetase beta subunit: sucC (CCA_00784).
5. Succinate <=> Fumarate. Quinone + Succinate <=> Hydroquinone + Fumarate (R02164, EC 1.3.5.1). Catalysed by succinate dehydrogenase flavoprotein subunit: sdhA (CCA_00968); succinate dehydrogenase iron-sulfur subunit: sdhB (CCA_00967); succinate dehydrogenase cytochrome b subunit: CCA_00969.
6. Fumarate <=> (S)-Malate. (S)-Malate <=> Fumarate + H2O (R01082, EC 4.2.1.2). Catalysed by fumarate hydratase, class II: fumC (CCA_00748).
7. (S)-Malate <=> Oxaloacetate. (S)-Malate + NAD+ <=> Oxaloacetate + NADH + H+ (R00342, EC 1.1.1.37). Catalysed by malate dehydrogenase: mdh (CCA_00734).

Fatty acid biosynthesis, initiation (module M00082, complete in this genome):
1. Acetyl-CoA <=> Malonyl-CoA. ATP + Acetyl-CoA + HCO3- <=> ADP + Orthophosphate + Malonyl-CoA (R00742, EC 6.4.1.2). Catalysed by acetyl-CoA carboxylase, biotin carboxylase subunit: accC (CCA_00554); acetyl-CoA carboxylase carboxyl transferase subunit alpha: accA (CCA_00380); acetyl-CoA carboxylase carboxyl transferase subunit beta: accD (CCA_00346); acetyl-CoA carboxylase biotin carboxyl carrier protein: accB (CCA_00553).
2. Malonyl-CoA <=> Malonyl-[acyl-carrier protein]. Malonyl-CoA + Acyl-carrier protein <=> CoA + Malonyl-[acyl-carrier protein] (R01626, EC 2.3.1.39). Catalysed by [acyl-carrier-protein] S-malonyltransferase: fabD (CCA_00485).
3. From the substrate of step 1: Acetyl-CoA <=> Acetyl-[acyl-carrier protein]. Reaction R01624. No gene is listed for this step.
4. Acetyl-[acyl-carrier protein] + Malonyl-[acyl-carrier protein] <=> Acetoacetyl-[acp]. Reaction R04355 (fabF), as in step 1 of module M00083.
* Alternative to steps 3-4: Acetyl-CoA + Malonyl-[acyl-carrier protein] <=> Acetoacetyl-[acp]. Acetyl-CoA + Malonyl-[acyl-carrier protein] <=> Acetoacetyl-[acp] + CoA + CO2 (R10707, EC 2.3.1.180). Catalysed by 3-oxoacyl-[acyl-carrier-protein] synthase III: fabH (CCA_00484).

UDP-GlcNAc biosynthesis, prokaryotes, Fru-6P => UDP-GlcNAc (module M00909, complete in this genome):
1. D-Fructose 6-phosphate <=> D-Glucosamine 6-phosphate. L-Glutamine + D-Fructose 6-phosphate <=> L-Glutamate + D-Glucosamine 6-phosphate (R00768, EC 2.6.1.16). Catalysed by glutamine---fructose-6-phosphate transaminase (isomerizing): glmS (CCA_00788).
2. D-Glucosamine 6-phosphate <=> alpha-D-Glucosamine 1-phosphate. alpha-D-Glucosamine 1-phosphate <=> D-Glucosamine 6-phosphate (R02060, EC 5.4.2.10). Catalysed by phosphoglucosamine mutase: glmM (CCA_00789).
3. alpha-D-Glucosamine 1-phosphate <=> N-Acetyl-alpha-D-glucosamine 1-phosphate. Acetyl-CoA + alpha-D-Glucosamine 1-phosphate <=> CoA + N-Acetyl-alpha-D-glucosamine 1-phosphate (R05332, EC 2.3.1.157). Catalysed by glucosamine-1-phosphate N-acetyltransferase: CCA_01008.
4. N-Acetyl-alpha-D-glucosamine 1-phosphate <=> UDP-N-acetyl-alpha-D-glucosamine. UTP + N-Acetyl-alpha-D-glucosamine 1-phosphate <=> Diphosphate + UDP-N-acetyl-alpha-D-glucosamine (R00416, EC 2.7.7.23). Catalysed by UDP-N-acetylglucosamine/UDP-N-acetylgalactosamine diphosphorylase: CCA_00911.

Phosphatidylethanolamine (PE) biosynthesis, PA => PS => PE (module M00093, complete in this genome):
1. Phosphatidate <=> CDP-diacylglycerol. CTP + Phosphatidate <=> Diphosphate + CDP-diacylglycerol (R01799, EC 2.7.7.41). Catalysed by phosphatidate cytidylyltransferase: CCA_00175.
2. CDP-diacylglycerol <=> Phosphatidylserine. CDP-diacylglycerol + L-Serine <=> CMP + Phosphatidylserine (R01800, EC 2.7.8.8). Catalysed by CDP-diacylglycerol---serine O-phosphatidyltransferase: CCA_00778.
3. Phosphatidylserine <=> Phosphatidylethanolamine. Phosphatidylserine <=> Phosphatidylethanolamine + CO2 (R02055, EC 4.1.1.65). Catalysed by phosphatidylserine decarboxylase: psd (CCA_00927).

Glycogen biosynthesis, glucose-1P => glycogen/starch (module M00854, complete in this genome):
1. D-Glucose 1-phosphate <=> UDP-glucose. Reaction R00289. No gene is listed for this step.
2. UDP-glucose <=> Amylose. Reaction R00292. No gene is listed for this step.
3. From the substrate of step 1: D-Glucose 1-phosphate <=> ADP-glucose. ATP + D-Glucose 1-phosphate <=> Diphosphate + ADP-glucose (R00948, EC 2.7.7.27). Catalysed by glucose-1-phosphate adenylyltransferase: glgC (CCA_00133).
4. ADP-glucose <=> Amylose. ADP-glucose + Amylose <=> ADP + Amylose (R02421, EC 2.4.1.21). Catalysed by starch synthase: glgA (CCA_00821).
5. Amylose <=> Starch (R02110, EC 2.4.1.18). Catalysed by 1,4-alpha-glucan branching enzyme: glgB (CCA_00268).

Reductive pentose phosphate cycle (Calvin cycle) (module M00165, partly present):
1. CO2 + D-Ribulose 1,5-bisphosphate <=> 3-Phospho-D-glycerate. Reaction R00024. No gene is listed for this step.
2. 3-Phospho-D-glycerate <=> 3-Phospho-D-glyceroyl phosphate. Reaction R01512 (pgk), as in step 3 of module M00002.
3. 3-Phospho-D-glyceroyl phosphate <=> D-Glyceraldehyde 3-phosphate. Reaction R01061 (gap), as in step 2 of module M00002.
4. D-Glyceraldehyde 3-phosphate <=> Glycerone phosphate. Reaction R01015 (tpiA), as in step 1 of module M00002.
5. D-Glyceraldehyde 3-phosphate + Glycerone phosphate <=> D-Fructose 1,6-bisphosphate. D-Fructose 1,6-bisphosphate <=> Glycerone phosphate + D-Glyceraldehyde 3-phosphate (R01068, EC 4.1.2.13). Catalysed by fructose-bisphosphate aldolase, class I: fbaB (CCA_00499).
6. D-Fructose 1,6-bisphosphate <=> D-Fructose 6-phosphate. Reaction R00762. No gene is listed for this step.
7. D-Fructose 6-phosphate + D-Glyceraldehyde 3-phosphate <=> D-Erythrose 4-phosphate + D-Xylulose 5-phosphate. Reaction R01067 (tkt), as in step 8 of module M00004.
8. D-Erythrose 4-phosphate + Glycerone phosphate <=> Sedoheptulose 1,7-bisphosphate. Sedoheptulose 1,7-bisphosphate <=> Glycerone phosphate + D-Erythrose 4-phosphate (R01829, EC 4.1.2.13). Catalysed by fructose-bisphosphate aldolase, class I: fbaB.
9. From the product of step 7: D-Erythrose 4-phosphate + D-Fructose 6-phosphate <=> Sedoheptulose 7-phosphate + D-Glyceraldehyde 3-phosphate. Reaction R08575 (tal), as in step 7 of module M00004.
10. From the product of step 8: Sedoheptulose 1,7-bisphosphate <=> Sedoheptulose 7-phosphate. Reaction R01845. No gene is listed for this step.
11. Sedoheptulose 7-phosphate + D-Glyceraldehyde 3-phosphate <=> D-Ribose 5-phosphate + D-Xylulose 5-phosphate. Reaction R01641 (tkt), as in step 6 of module M00004.
12. D-Ribose 5-phosphate <=> D-Ribulose 5-phosphate. Reaction R01056 (rpiA), as in step 5 of module M00004.
13. From the product of step 11: D-Xylulose 5-phosphate <=> D-Ribulose 5-phosphate. Reaction R01529 (rpe), as in step 4 of module M00004.
14. D-Ribulose 5-phosphate <=> D-Ribulose 1,5-bisphosphate. Reaction R01523. No gene is listed for this step.

Riboflavin biosynthesis, plants and bacteria, GTP => riboflavin/FMN/FAD (module M00125, partly present):
1. GTP <=> 2,5-Diamino-6-(5-phospho-D-ribosylamino)pyrimidin-4(3H)-one. Reaction R00425 (ribA_B), as in step 1 of module M00840.
